AGORA2 Pseudomonas stutzeri TS44: Respiration
Organism: Pseudomonas stutzeri TS44
16 reactions and 18 genes.
Reactions are grouped by the subsystem they have in other AGORA2 strains.

1. ATP synthase (four protons for one ATP), periplasmatic (ATPS4pp)
   ADP [cytoplasm] + 4 H+ [periplasm] + phosphate [cytoplasm] -> ATP [cytoplasm] + H2O [cytoplasm] + 3 H+ [cytoplasm]

2. cytochrome-c oxidase (2 protons) (CYO1b), EC 1.9.3.1
   2 Ferrocytochrome C + 2 H+ + 0.5 O2 -> 2 Ferricytochrome c + H2O  (cytoplasm)
   Genes: YO5_RS15785 or YO5_RS09110 or YO5_RS14415 or YO5_RS14395 or YO5_RS15780 or YO5_RS09115 or YO5_RS14410 or YO5_RS14390 or YO5_RS14405 or YO5_RS19730 or YO5_RS14400 or YO5_RS14385 or YO5_RS05465 or YO5_RS09125 or YO5_RS15780

3. cytochrome-c oxidase (H+/e- = 2), periplasmatic (CYOO3pp)
   2 Ferrocytochrome C [cytoplasm] + 6 H+ [cytoplasm] + 0.5 O2 [cytoplasm] -> 2 Ferricytochrome c [cytoplasm] + H2O [cytoplasm] + 4 H+ [periplasm]

4. Cytochrome oxidase, proton pump (Menaquinol), periplasmatic (CYOmqpp)
   4 H+ [cytoplasm] + Menaquinol 8 [cytoplasm] + 0.5 O2 [cytoplasm] -> H2O [cytoplasm] + 4 H+ [periplasm] + Menaquinone 8 [cytoplasm]

5. cytochrome oxidase bd (menaquinol-8: 2 protons), periplasmatic (CYTBD2pp)
   2 H+ [cytoplasm] + Menaquinol 8 [cytoplasm] + 0.5 O2 [cytoplasm] -> H2O [cytoplasm] + 2 H+ [periplasm] + Menaquinone 8 [cytoplasm]

6. cytochrome oxidase bd (ubiquinol-8: 2 protons), periplasmatic (CYTBDpp)
   2 H+ [cytoplasm] + 0.5 O2 [cytoplasm] + Ubiquinol-8 [cytoplasm] -> H2O [cytoplasm] + 2 H+ [periplasm] + Ubiquinone-8 [cytoplasm]

7. formate dehydrogenase (quinone-8: 2 protons), periplasmatic (FDH2pp)
   Formate [cytoplasm] + 3 H+ [cytoplasm] + Ubiquinone-8 [cytoplasm] -> CO2 [cytoplasm] + 2 H+ [periplasm] + Ubiquinol-8 [cytoplasm]

8. ferredoxin oxidoreductase (FRDOr), EC 1.18.1.2
   Reduced ferredoxin + NADP+ <-> Oxidized ferredoxin + H+ + NADPH  (cytoplasm)
   Genes: YO5_RS15930 or YO5_RS07820

9. hydrogenase (ubiquinone-8: 2 protons), periplasmatic (HYD1pp)
   Hydrogen [cytoplasm] + 2 H+ [cytoplasm] + Ubiquinone-8 [cytoplasm] -> 2 H+ [periplasm] + Ubiquinol-8 [cytoplasm]

10. NADH dehydrogenase (ubiquinone-8 & 3.5 protons), periplasmatic (NADH6pp)
   4.5 H+ [cytoplasm] + NADH [cytoplasm] + Ubiquinone-8 [cytoplasm] -> 3.5 H+ [periplasm] + NAD+ [cytoplasm] + Ubiquinol-8 [cytoplasm]

11. Nitrate reductase (Ubiquinol-8), periplasmatic (NO3R1pp)
   2 H+ [cytoplasm] + Nitrate [cytoplasm] + Ubiquinol-8 [cytoplasm] -> H2O [cytoplasm] + 2 H+ [periplasm] + Nitrite [cytoplasm] + Ubiquinone-8 [cytoplasm]

12. nitrite Reductase (NADH) (NTRIR2x), EC 1.7.1.15
   5 H+ + 3 NADH + Nitrite -> 2 H2O + 3 NAD+ + Ammonium  (cytoplasm)
   Genes: 477228.3.2649_49.peg or 477228.3.2650_52.peg

13. Nitrite reductase (NADP) (NTRIR2y), EC 1.7.1.4
   5 H+ + 3 NADPH + Nitrite -> 2 H2O + 3 NADP+ + Ammonium  (cytoplasm)
   Genes: 477228.3.2649_49.peg or 477228.3.2650_52.peg

14. Nitrate reductase (Menaquinol-8), periplasmatic (NO3R2pp)
   2 H+ [cytoplasm] + Menaquinol 8 [cytoplasm] + Nitrate [cytoplasm] -> H2O [cytoplasm] + 2 H+ [periplasm] + Menaquinone 8 [cytoplasm] + Nitrite [cytoplasm]

15. Respiratory nitrate reductase, periplasmic (Menaquinol), periplasmatic (NO3rPmqpp)
   Menaquinol 8 [cytoplasm] + Nitrate [periplasm] -> H2O [periplasm] + Menaquinone 8 [cytoplasm] + Nitrite [periplasm]

16. Respiratory nitrate reductase, periplasmic (Ubiquinol), periplasmatic (NO3rPuqpp)
   Nitrate [periplasm] + Ubiquinol-8 [cytoplasm] -> H2O [periplasm] + Nitrite [periplasm] + Ubiquinone-8 [cytoplasm]